One subsystem of Path2Models BMID000000140692, a genome-scale metabolic model of Ignicoccus hospitalis (strain KIN4/I / DSM 18386 / JCM 14125): 2 reactions and 3 genes.
The model assigns no subsystems; reactions are grouped by the KEGG pathway of their KEGG reaction, so a group may be only a fragment of its pathway. Arrows are two-way because the pipeline did not curate directions.

1. Pyridoxal 5-phosphate synthase, EC 4.3.3.6
   H(+) + pyridoxal 5'-phosphate + 3 H2O + L-glutamate + phosphate ⇌ D-ribulose 5-phosphate(2-) + L-glutamine zwitterion + D-glyceraldehyde 3-phosphate  (intracellular)
   Genes: pdxT or pdxS
   KEGG R07456

2. O-Phospho-4-hydroxy-L-threonine phospho-lyase (adding water), EC 4.2.3.1
   H2O + 4-(phosphonooxy)-L-threonine ⇌ 4-hydroxy-L-threonine + phosphate  (intracellular)
   Genes: thrC
   KEGG R05086

Subsystem: Vitamin B6 metabolism